One subsystem of L_lactis_310 (DriesClose/Validation-PaRMMoSaHN), a genome-scale metabolic model of an organism or community that the file does not name: 27 reactions and 3 genes.

- H2O + AMP → Phosphate + Adenosine in the cytosol. Adenosine 5'-monophosphate phosphohydrolase (EC 3.1.3.5), encoded by MAHDIM_06510 or MAHDIM_08245. KEGG R00183; MetaNetX MNXR102037.
- H2O + Adenosine → Adenine + D-Ribose in the cytosol. Adenosine ribohydrolase (EC 3.2.2.1), encoded by MAHDIM_07145. KEGG R01245; MetaNetX MNXR95459.
- H2O + Xanthosine ⇌ D-Ribose + XAN in the cytosol. Xanthosine ribohydrolase (EC 3.2.2.1), encoded by MAHDIM_07145. KEGG R02143; MetaNetX MNXR105245.
- H2O + Nebularine ⇌ D-Ribose + Purine in the cytosol. N-D-ribosylpurine ribohydrolase (EC 3.2.2.1), encoded by MAHDIM_07145. KEGG R02341; MetaNetX MNXR107451.
- H2O + Nebularine ⇌ Purine + beta-D-Ribofuranose in the cytosol. N-D-ribosylpurine ribohydrolase (EC 3.2.2.1), encoded by MAHDIM_07145.
- H2O + Adenosine ⇌ Adenine + beta-D-Ribofuranose in the cytosol. Adenosine ribohydrolase (EC 3.2.2.1), encoded by MAHDIM_07145.
- H2O + Guanosine ⇌ Guanine + beta-D-Ribofuranose in the cytosol. Guanosine ribohydrolase (EC 3.2.2.1), encoded by MAHDIM_07145.
- H2O + Inosine ⇌ HYXN + beta-D-Ribofuranose in the cytosol. Inosine ribohydrolase (EC 3.2.2.1), encoded by MAHDIM_07145.
- H2O + Xanthosine ⇌ XAN + beta-D-Ribofuranose in the cytosol. Xanthosine ribohydrolase (EC 3.2.2.1), encoded by MAHDIM_07145.
- H2O + CMP → Phosphate + Cytidine in the cytosol. Cytidine-5'-monophosphate phosphohydrolase (EC 3.1.3.5), encoded by MAHDIM_06510 or MAHDIM_08245. KEGG R00511; MetaNetX MNXR102034.
- H2O + UMP → Phosphate + Uridine in the cytosol. Uridine 5'-monophosphate phosphohydrolase (EC 3.1.3.5), encoded by MAHDIM_06510 or MAHDIM_08245. KEGG R00963; MetaNetX MNXR102032.
- H2O + IMP → Phosphate + Inosine in the cytosol. Inosine 5'-monophosphate phosphohydrolase (EC 3.1.3.5), encoded by MAHDIM_06510 or MAHDIM_08245. KEGG R01126; MetaNetX MNXR102030.
- H2O + Inosine → D-Ribose + HYXN in the cytosol. Inosine ribohydrolase (EC 3.2.2.1), encoded by MAHDIM_07145. KEGG R01770; MetaNetX MNXR100844.
- H2O + GMP → Phosphate + Guanosine in the cytosol. Guanosine 5'-monophosphate phosphohydrolase (EC 3.1.3.5), encoded by MAHDIM_06510 or MAHDIM_08245. KEGG R01227; MetaNetX MNXR100381.
- H2O + Guanosine → D-Ribose + Guanine in the cytosol. Guanosine ribohydrolase (EC 3.2.2.1), encoded by MAHDIM_07145. KEGG R01677; MetaNetX MNXR100392.
- H2O + dTMP → Phosphate + Thymidine in the cytosol. Thymidylate 5'-phosphohydrolase (EC 3.1.3.5), encoded by MAHDIM_06510 or MAHDIM_08245. KEGG R01569; MetaNetX MNXR102035.
- H2O + dCMP → Phosphate + Deoxycytidine in the cytosol. 2'-Deoxycytidine 5'-monophosphate phosphohydrolase (EC 3.1.3.5), encoded by MAHDIM_06510 or MAHDIM_08245. KEGG R01664; MetaNetX MNXR102033.
- H2O + dGMP → Phosphate + Deoxyguanosine in the cytosol. 2'-Deoxyguanosine 5'-monophosphate phosphohydrolase (EC 3.1.3.5), encoded by MAHDIM_06510 or MAHDIM_08245. KEGG R01968; MetaNetX MNXR102038.
- H2O + dAMP → Phosphate + Deoxyadenosine in the cytosol. 2'-Deoxyadenosine 5'-monophosphate phosphohydrolase (EC 3.1.3.5), encoded by MAHDIM_06510 or MAHDIM_08245. KEGG R02088; MetaNetX MNXR102036.
- H2O + dUMP → Phosphate + Deoxyuridine in the cytosol. 2'-Deoxyuridine 5'-monophosphate phosphohydrolase (EC 3.1.3.5), encoded by MAHDIM_06510 or MAHDIM_08245. KEGG R02102; MetaNetX MNXR102028.
- H2O + Nicotinamide ribonucleotide → Phosphate + N-Ribosylnicotinamide in the cytosol. Nicotinamide ribonucleotide phosphohydrolase (EC 3.1.3.5), encoded by MAHDIM_06510 or MAHDIM_08245. KEGG R02323; MetaNetX MNXR101970.
- H2O + N-Ribosylnicotinamide → H+ + D-Ribose + Nicotinamide in the cytosol. N-Ribosylnicotinamide ribohydrolase (EC 3.2.2.1), encoded by MAHDIM_07145. KEGG R01273; MetaNetX MNXR106899.
- H2O + N-Ribosylnicotinamide → H+ + Nicotinamide + beta-D-Ribofuranose in the cytosol. N-ribosylnicotinamide ribohydrolase (EC 3.2.2.1), encoded by MAHDIM_07145.
- H2O + XMP → Phosphate + Xanthosine in the cytosol. Xanthosine 5'-phosphate phosphohydrolase (EC 3.1.3.5), encoded by MAHDIM_06510 or MAHDIM_08245. KEGG R02719; MetaNetX MNXR102029.
- H2O + Nicotinate ribonucleotide → Phosphate + Nicotinate D-ribonucleoside in the cytosol. Nicotinate D-ribonucleotide phosphohydrolase (EC 3.1.3.5), encoded by MAHDIM_06510 or MAHDIM_08245. KEGG R03346; MetaNetX MNXR102027.
- H2O + 5'-Ribonucleotide → Phosphate + H+ + Ribonucleoside in the cytosol. 5'-ribonucleotide phosphohydrolase (EC 3.1.3.5), encoded by MAHDIM_06510 or MAHDIM_08245. KEGG R07297; MetaNetX MNXR110972.
- H2O + dIMP → Phosphate + Deoxyinosine in the cytosol. 5'-nucleotidase (dIMP) (EC 3.1.3.5), encoded by MAHDIM_06510 or MAHDIM_08245.

Subsystem: guanosine nucleotides degradation I